Acarbose and validamycin biosynthesis - Synechocystis sp. PCC 6803 PCC-N
KEGG pathway sys00525
Organism: Synechocystis sp. PCC 6803 PCC-N (Prokaryotes > Bacteria > Cyanobacteriota > Synechocystis)
Projected from a reference pathway through KEGG orthologs, so not all of it need apply to this organism.
Class: Metabolism > Biosynthesis of other secondary metabolites

## Reactions
- D-Glucose 1-phosphate => dTDP-glucose. dTTP + D-Glucose 1-phosphate <=> Diphosphate + dTDP-glucose (R02328, EC 2.7.7.24). Catalysed by glucose-1-phosphate thymidylyltransferase: rfbA (SYNPCCN_2251).
- dTDP-glucose => dTDP-4-oxo-6-deoxy-D-glucose. dTDP-glucose <=> dTDP-4-oxo-6-deoxy-D-glucose + H2O (R06513, EC 4.2.1.46). Catalysed by dTDP-glucose 4,6-dehydratase: rfbB (SYNPCCN_2554).
